One subsystem of 761 (emmaatlls/git_repository_emma), a genome-scale metabolic model of an organism or community that the file does not name: 16 reactions and 19 genes.
The model file names no subsystems; reactions are grouped by the subsystem or pathway that their identifiers have in BiGG, VMH, KEGG or MetaCyc, so a group may be only a fragment of its pathway.

reaction | equation | compartment | EC | gene rule | PMID
Allantoate amidinohydrolase  reversible | Allantoate + H2O <=> (-)-Ureidoglycolate + Urea | cytosol | 3.5.3.4 | - | -
ASLP | L-Aspartate + CO2 + Ammonium <=> N-Carbamoyl-L-aspartate + H2O + 2 H+ | cytosol | - | CMKDEE_00949 | -
Formimidoylglutamase | N-Formimidoyl-L-glutamate + H2O => Formamide + L-Glutamate | cytosol | 3.5.3.8 | CMKDEE_04232 | -
Histidinol-phosphate transaminase | L-Glutamate + 3-(Imidazol-4-yl)-2-oxopropyl phosphate => 2-Oxoglutarate + L-Histidinol phosphate | cytosol | 2.6.1.9 | CMKDEE_00080 or CMKDEE_03950 | -
Histidinol-phosphatase | H2O + L-Histidinol phosphate => L-Histidinol + Phosphate | cytosol | 3.1.3.15 | CMKDEE_00364 | -
Histidinol dehydrogenase, cytosol | H2O + L-Histidinol + 2 NAD+ => 3 H+ + L-Histidine + 2 NADH | cytosol | 1.1.1.23 | CMKDEE_00078 | -
Histidase r | L-Histidine => Ammonium + Urocanate | cytosol | 4.3.1.3 | CMKDEE_00953 or CMKDEE_02652 | -
Urocanase | H2O + Urocanate => 4-Imidazolone-5-propanoate | cytosol | 4.2.1.49 | - | -
Histidinol dehydrogenase | H2O + L-Histidinol + 2 NAD+ => 3 H+ + L-Histidine + 2 NADH | cytosol | 1.1.1.23 | CMKDEE_00078 | -
Phosphoribosylpyrophosphate synthetase | ATP + Alpha-D-Ribose 5-phosphate <=> AMP + H+ + 5-Phospho-alpha-D-ribose 1-diphosphate | cytosol | 2.7.6.1 | CMKDEE_03380 | -
ATP phosphoribosyltransferase | ATP + 5-Phospho-alpha-D-ribose 1-diphosphate => Diphosphate + 1-(5-Phosphoribosyl)-ATP | cytosol | 2.4.2.17 | CMKDEE_00077 or (CMKDEE_00077 and CMKDEE_02296) | -
Phosphoribosyl-ATP pyrophosphatase | H2O + 1-(5-Phosphoribosyl)-ATP => H+ + Diphosphate + 1-(5-Phosphoribosyl)-AMP | cytosol | 3.6.1.31 | CMKDEE_00085 or CMKDEE_00086 | -
Phosphoribosyl-AMP cyclohydrolase | H2O + 1-(5-Phosphoribosyl)-AMP => 1-(5-Phosphoribosyl)-5-[(5-phosphoribosylamino)methylideneamino]imidazole-4-carboxamide | cytosol | 3.5.4.19 | CMKDEE_00085 | -
1-(5-phosphoribosyl)-5-[(5-phosphoribosylamino)methylideneamino)imidazole-4-carboxamide isomerase | 1-(5-Phosphoribosyl)-5-[(5-phosphoribosylamino)methylideneamino]imidazole-4-carboxamide <=> 5-[(5-phospho-1-deoxyribulos-1-ylamino)methylideneamino]-1-(5-phosphoribosyl)imidazole-4-carboxamide | cytosol | 5.3.1.16 | CMKDEE_00083 | -
Imidazole-glycerol-3-phosphate synthase | L-Glutamine + 5-[(5-phospho-1-deoxyribulos-1-ylamino)methylideneamino]-1-(5-phosphoribosyl)imidazole-4-carboxamide => 5-Amino-1-(5-Phospho-D-ribosyl)imidazole-4-carboxamide + D-erythro-1-(Imidazol-4-yl)glycerol 3-phosphate + L-Glutamate + H+ | cytosol | 2.4.2.-, 4.1.3.- | CMKDEE_00082 or CMKDEE_00084 or CMKDEE_03488 or CMKDEE_03489 or (CMKDEE_00082 and CMKDEE_00084) or (CMKDEE_00084 and CMKDEE_03488) | -
Imidazoleglycerol-phosphate dehydratase | D-erythro-1-(Imidazol-4-yl)glycerol 3-phosphate => H2O + 3-(Imidazol-4-yl)-2-oxopropyl phosphate | cytosol | 4.2.1.19 | CMKDEE_00081 | -

Subsystem: Histidine metabolism